reducedModel-iJO-EX_glc(e)-aerobic (zakandrewking/optSwap): Methionine Metabolism
Organism: Escherichia coli str. K-12 substr. MG1655
14 reactions and 15 genes.

1. homoserine O-succinyltransferase (HSST), EC 2.3.1.46
   L-Homoserine + Succinyl-CoA => Coenzyme A + O-Succinyl-L-homoserine  (cytosol)
   Genes: metA [b4013]

2. O-succinylhomoserine lyase (L-cysteine) (SHSL1), EC 2.5.1.48
   L-Cysteine + O-Succinyl-L-homoserine => L-Cystathionine + H+ + Succinate  (cytosol)
   Genes: metB [b3939]

3. cystathionine b-lyase (CYSTL), EC 4.4.1.8
   L-Cystathionine + H2O => L-Homocysteine + Ammonium + Pyruvate  (cytosol)
   Genes: malY [b1622] or metC [b3008]

4. homocysteine S-methyltransferase (HCYSMT), EC 2.1.1, 2.1.1.10
   S-Adenosyl-L-methionine + L-Homocysteine => S-Adenosyl-L-homocysteine + H+ + L-Methionine  (cytosol)
   Genes: mmuM [b0261]

5. S-adenosylhomocysteine nucleosidase (AHCYSNS), EC 3.2.2.9
   S-Adenosyl-L-homocysteine + H2O => Adenine + S-Ribosyl-L-homocysteine  (cytosol)
   Genes: mtn [b0159]

6. S-ribosylhomocysteine cleavage enzyme (RHCCE), EC 4.4.1.21
   S-Ribosyl-L-homocysteine => 4,5-dihydroxy-2,3-pentanedione + L-Homocysteine  (cytosol)
   Genes: luxS [b2687]

7. 4,5-dihydroxy-2,3-pentanedione cyclization (spontaneous) (DHPTDCs2)
   4,5-dihydroxy-2,3-pentanedione => (2R,4S)-2-methyl-2,4-dihydroxydihydrofuran-3-one  (cytosol)
   Genes: none (spontaneous)

8. (2R,4S)-2-methyl-2,3,3,4-tetrahydroxytetrahydrofuran synthesis (spontaneous) (MTHTHFSs)
   H2O + (2R,4S)-2-methyl-2,4-dihydroxydihydrofuran-3-one => (2R,4S)-2-methyl-2,3,3,4-tetrahydroxytetrahydrofuran  (cytosol)
   Genes: none (spontaneous)

9. methionine synthase (METS), EC 2.1.1.13
   5-Methyltetrahydrofolate + L-Homocysteine => H+ + L-Methionine + 5,6,7,8-Tetrahydrofolate  (cytosol)
   Genes: metH [b4019] or metE [b3829]

10. methionine adenosyltransferase (METAT), EC 2.5.1.6
   ATP + H2O + L-Methionine => S-Adenosyl-L-methionine + Phosphate + Diphosphate  (cytosol)
   Genes: metK [b2942]

11. methionine oxidation (spontaneous) (METOX1s)
   Hydrogen peroxide + L-Methionine => H2O + L-Methionine Sulfoxide  (cytosol)
   Genes: none (spontaneous)

12. L-methionine-S-oxide reductase (METSOXR1), EC 1.8.4.13, 1.8.4.14
   L-Methionine Sulfoxide + Reduced thioredoxin => H2O + L-Methionine + Oxidized thioredoxin  (cytosol)
   Genes: (msrA [b4219] and trxC [b2582]) or (msrA [b4219] and trxA [b3781]) or (bisC [b3551] and trxC [b2582]) or (bisC [b3551] and trxA [b3781])

13. methionine oxidation 2 (spontaneous) (METOX2s)
   Hydrogen peroxide + L-Methionine => H2O + L-methionine-R-sulfoxide  (cytosol)
   Genes: none (spontaneous)

14. L-methionine-R-sulfoxide reductase (METSOXR2), EC 1.8.4.14
   L-methionine-R-sulfoxide + Reduced thioredoxin => H2O + L-Methionine + Oxidized thioredoxin  (cytosol)
   Genes: (msrB [b1778] and trxC [b2582]) or (msrB [b1778] and trxA [b3781])

Genes: mtn, malY, metC, mmuM, metA, metK, metH, metE, msrA, trxC, trxA, bisC, msrB, luxS, metB